One subsystem of SRR22360822_bin.19 (ParkinsonLab/Chicken_microbiome), a genome-scale metabolic model of an organism or community that the file does not name: 4 reactions and 1 gene.

1. Isocitrate:NAD+ oxidoreductase (decarboxylating), EC 1.1.1.87, 1.1.1.286
   NAD + Isocitrate -> 2-Oxoglutarate + CO2 + NADH  (cytosol)
   Genes: k141_46221_4916_3732

2. (1R,2S)-1-hydroxybutane-1,2,4-tricarboxylate:NAD+ oxidoreductase (decarboxylating), EC 1.1.1.87, 1.1.1.286
   NAD + Homoisocitrate -> CO2 + NADH + 2-Oxoadipate  (cytosol)
   Genes: k141_46221_4916_3732

3. Isocitrate:NAD+ oxidoreductase (decarboxylating), EC 1.1.1.87, 1.1.1.286
   NAD + D-threo-Isocitric acid -> 2-Oxoglutarate + CO2 + NADH  (cytosol)
   Genes: k141_46221_4916_3732

4. Isocitrate:NAD+ oxidoreductase (decarboxylating), EC 1.1.1.87, 1.1.1.286
   NAD + D-erythro-Isocitric acid -> 2-Oxoglutarate + CO2 + NADH  (cytosol)
   Genes: k141_46221_4916_3732

Subsystem: L-lysine biosynthesis V